EMBL GEMs Brachyspira pilosicoli P43 6 78: genome-scale metabolic model of Brachyspira pilosicoli P43 6 78
Built automatically with CarveMe from the RefSeq genome (Machado et al. 2018, PMID 30192979).

The model has 1195 reactions, 949 metabolites and 449 genes. Metabolites by compartment: cytosol 679, periplasm 141, extracellular space 129.
The model file names no subsystems; reactions are grouped by the subsystem or pathway that their identifiers have in BiGG, VMH, KEGG or MetaCyc, so a group may be only a fragment of its pathway.

Subsystems (reactions, genes):
- Exchange and demand reactions: 130, 0
- Cell Envelope Biosynthesis: 96, 26
- Transport, Inner Membrane: 92, 26
- Glycerophospholipid metabolism: 78, 10
- Cofactor and Prosthetic Group Biosynthesis: 74, 43
- Nucleotide Salvage Pathway: 64, 34
- Alternate Carbon Metabolism: 63, 57
- Transport: 51, 47
- Transport, Outer Membrane Porin: 51, 1
- Lipopolysaccharide Biosynthesis / Recycling: 47, 19
- Membrane Lipid Metabolism: 44, 14
- Transport, extracellular: 35, 20
- Arginine and proline metabolism: 21, 15
- Purine and Pyrimidine Biosynthesis: 21, 19
- Glycolysis / Gluconeogenesis: 20, 24
- Reactions with no subsystem: 15, 12
- Tyrosine, Tryptophan, and Phenylalanine Metabolism: 15, 16
- Valine, leucine, and isoleucine metabolism: 13, 8
- Threonine and Lysine Metabolism: 13, 13
- Inorganic Ion Transport and Metabolism: 13, 6
- Murein Recycling: 12, 9
- Amino acids and related molecules: 11, 7
- Methionine Metabolism: 11, 11
- Folate Metabolism: 11, 9
- Cysteine Metabolism: 10, 7
- Pentose phosphate pathway: 9, 8
- Murein Biosynthesis: 9, 5
- Pyruvate metabolism: 8, 4
- Glycine and Serine Metabolism: 7, 5
- Oxidative Phosphorylation: 7, 5
- Transport, Outer Membrane: 6, 1
- Galactose metabolism: 6, 5
- Lipids: 6, 3
- Carbohydrates and related molecules: 6, 3
- Nitrogen metabolism: 6, 2
- Vitamins and Cofactor Biosynthesis: 6, 4
- Citric Acid Cycle: 5, 6
- Amino Acid Metabolism: 4, 3
- Alanine and Aspartate Metabolism: 4, 5
- Methylglyoxal Metabolism: 4, 5
- Fatty acid activation: 4, 2
- Nucleotides and nucleic acids: 3, 1
- Fatty Acid Degradation: 3, 3
- Aromatic Compound degradation: 3, 1
- Folate biosynthesis: 3, 0
- Valine, leucine and isoleucine degradation: 3, 2
- Fatty acid synthesis: 3, 2
- Anaplerotic Reactions: 3, 2
- Nucleotide Metabolism: 2, 2
- Coenzymes and prosthetic groups: 2, 1
- Tryptophan metabolism: 2, 2
- Histidine metabolism: 2, 1
- ATP-driven transport: 2, 3
- Butanoate metabolism: 2, 1
- Pyrimidine metabolism: 2, 2
- Glycerolipid metabolism: 2, 2
- Riboflavin metabolism: 2, 0
- Starch and sucrose metabolism: 2, 1
- Glutamate metabolism: 2, 2
- Glyoxylate and dicarboxylate metabolism: 2, 1
- Mannitol Metabolism: 2, 1
- NAD Metabolism: 2, 2
- Biomass and maintenance functions: 2, 2
- Sulfur metabolism: 2, 0
- Fatty Acid Metabolism: 2, 0
- Glycine, serine, alanine, and threonine metabolism: 2, 2
- Aromatic Compounds Degradation, B Ketoadipate pathway: 1, 0
- Benzoate degradation: 1, 1
- Aminosugars metabolism: 1, 0
- Pyruvate Met: 1, 1
- IMP Biosynthesis: 1, 1
- Purine metabolism: 1, 0
- Starch metabolism: 1, 1
- Urea cycle/amino group metabolism: 1, 1
- Glycine, serine and threonine metabolism: 1, 0
- Other Amino Acid Metabolism: 1, 1
- Alternate Carbon and Nitrogen source, Amines and Polyamines Metabolism: 1, 1
- Phosphate and sulfur: 1, 0
- Membrane bioenergetics: 1, 1
- Glyoxylate Metabolism: 1, 1
- Glycogen Metabolism: 1, 1
- Glutathione metabolism: 1, 1
- Tyrosine metabolism: 1, 1
- Fatty acid elongation: 1, 2
- Photosynthesis: 1, 1
- Inositol phosphate metabolism: 1, 0
- Energy Metabolism: 1, 2
- Central Metabolism: 1, 1
- Photorespiration/Glyoxylate Degredation: 1, 0
- Propanoate metabolism: 1, 2
- Raffinose Metabolism: 1, 1
- Fructose and mannose metabolism: 1, 2
- Secondary transporters: 1, 0
- Alanine, aspartate and glutamate metabolism: 1, 1
- Nucleotide interconversion: 1, 0
- Thiamine metabolism: 1, 1

Biomass reaction Biomass reaction: 0.000215957 10-Formyltetrahydrofolate + 0.497466 L-Alanine + 0.000215957 S-Adenosyl-L-methionine + 0.286451 L-Arginine + 0.233442 L-Asparagine + 0.233442 L-Aspartate + 52.4155 ATP + 0.00504062 Calcium + 0.00504062 Chloride + 0.000557809 Coenzyme A + 9.68419e-05 Co2+ + 0.129292 CTP + 0.000686609 Cu2+ + 0.0886878 L-Cysteine + 0.0253397 DATP + 0.0261638 DCTP + 0.0261638 DGTP + 0.0253397 DTTP + 0.000215957 Flavin adenine dinucleotide oxidized + 0.00650293 Fe2+ + 0.00756142 Fe3+ + 0.254849 L-Glutamine + 0.254849 L-Glutamate + 0.59329 Glycine + 0.208303 GTP + 47.0666 H2O + 0.0917461 L-Histidine + 0.281354 L-Isoleucine + 0.189029 Potassium + 0.436303 L-Leucine + 0.332324 L-Lysine + 0.148832 L-Methionine + 0.00840103 Magnesium + 0.000215957 5,10-Methylenetetrahydrofolate + 0.000669178 Mn2+ + 9.68419e-05 Menaquinol 8 + 0.00177318 Nicotinamide adenine dinucleotide + 0.000432883 Nicotinamide adenine dinucleotide phosphate + 0.179414 L-Phenylalanine + 0.214074 L-Proline + 0.000215957 Pyridoxal 5'-phosphate + 0.000215957 Riboflavin + 0.208977 L-Serine + 0.004201 Sulfate + 0.000215957 5,6,7,8-Tetrahydrofolate + 0.000215957 Thiamine diphosphate + 0.245675 L-Threonine + 0.0550478 L-Tryptophan + 0.133541 L-Tyrosine + 0.0968419 Undecaprenyl-diphospho-N-acetylmuramoyl-(N-acetylglucosamine)-L-ala-D-glu-meso-2,6-diaminopimeloyl-D-ala-D-ala + 0.139553 UTP + 0.409798 L-Valine + 0.000330231 Zinc => 52.2462 ADP + 52.2462 H+ + 52.242 Phosphate + 0.749462 Diphosphate